One subsystem of SRR9220772.asm1 (Gibbons-Lab/2021_microbiome_course_data), a genome-scale metabolic model of an organism or community that the file does not name: 13 reactions and 15 genes.
The model file names no subsystems; reactions are grouped by the subsystem or pathway that their identifiers have in BiGG, VMH, KEGG or MetaCyc, so a group may be only a fragment of its pathway.

1. ATP synthase (four protons for one ATP) (periplasm), EC 3.6.3.14
   ADP [cytosol] + 4 H+ [periplasm] + Phosphate [cytosol] <-> ATP [cytosol] + H2O [cytosol] + 3 H+ [cytosol]
   Genes: k141_10_20 and k141_10_21 and k141_10_22

2. Calcium transport via ABC system, EC 3.6.3.8
   ATP [cytosol] + Calcium [extracellular space] + H2O [cytosol] -> ADP [cytosol] + Calcium [cytosol] + H+ [cytosol] + Phosphate [cytosol]
   Genes: k141_4_32

3. Hydrogenase (Demethylmenaquinone-8: 2 protons) (periplasm), EC 1.18.99.1
   2-Demethylmenaquinone 8 [cytosol] + Hydrogen [cytosol] + 2 H+ [cytosol] -> 2-Demethylmenaquinol 8 [cytosol] + 2 H+ [periplasm]

4. NAD transhydrogenase, EC 1.6.1.1, 1.6.1.2, 1.6.1.3
   NAD+ + NADPH -> NADH + NADP+  (cytosol)
   Genes: k141_18_243 or (k141_18_241 and k141_18_243) or (k141_18_241 and k141_18_242 and k141_18_243)

5. Nitrite Reductase (NADH), EC 1.7.1.15, 1.7.1.4
   5 H+ + 3 NADH + Nitrite -> 2 H2O + 3 NAD+ + Ammonium  (cytosol)

6. Polyphosphate kinase
   ATP + Phosphate -> ADP + Diphosphate  (cytosol)
   Genes: k141_18_413 or k141_7_134

7. Polyphosphate kinase
   ATP + Diphosphate -> ADP + Inorganic triphosphate  (cytosol)
   Genes: k141_18_413 or k141_7_134

8. Succinate dehyrdogenase
   FADH2 + Ubiquinone-8 -> FAD + Ubiquinol-8  (cytosol)
   Genes: k141_18_395 and k141_18_396

9. Succinate dehydrogenase (irreversible)
   Ubiquinone-8 + Succinate -> Fumarate + Ubiquinol-8  (cytosol)
   Genes: k141_18_395 or (k141_18_395 and k141_18_396)

10. NAD(P) transhydrogenase (periplasm), EC 1.6.1.1
   2 H+ [periplasm] + NADH [cytosol] + NADP+ [cytosol] -> 2 H+ [cytosol] + NAD+ [cytosol] + NADPH [cytosol]
   Genes: k141_18_241 and k141_18_243

11. Thioredoxin reductase (NADPH), EC 1.6.4.5, 1.8.1.9
   H+ + NADPH + Oxidized thioredoxin -> NADP+ + Reduced thioredoxin  (cytosol)
   Genes: k141_17_50 or k141_4_2 or k141_9_17 or (k141_17_50 and k141_9_17)

12. NADPH Quinone Reductase (Menaquinone-8)
   H+ + Menaquinone 8 + NADPH -> Menaquinol 8 + NADP+  (cytosol)
   Genes: k141_18_212

13. Trithionate Reductase
   Menaquinol 8 [cytosol] + Trithionate [periplasm] -> 4 H+ [cytosol] + Menaquinone 8 [cytosol] + Sulfite [periplasm] + Thiosulfate [periplasm]

Genes: k141_10_20, k141_10_21, k141_10_22, k141_4_32, k141_18_212, k141_18_243, k141_18_241, k141_18_242, k141_18_413, k141_7_134, k141_18_395, k141_18_396, k141_17_50, k141_4_2, k141_9_17

Subsystem: Oxidative Phosphorylation